One subsystem of iJN1463_irrev (pnnl/ChatGEM), a genome-scale metabolic model of Pseudomonas putida KT2440: 76 reactions and 99 genes.
The model file names no subsystems; reactions are grouped by the subsystem or pathway that their identifiers have in BiGG, VMH, KEGG or MetaCyc, so a group may be only a fragment of its pathway.

1. Aerobactin reductase
   2 Aerobactin + FADH2 → 2 Aerobactin minus Fe3 + FAD + 2 Fe2+ + 2 H+  (cytosol)

2. Aerobactin secretion (to periplasm)
   Aerobactin minus Fe3 [cytosol] + H+ [periplasm] → Aerobactin minus Fe3 [periplasm] + H+ [cytosol]

3. Iron (Fe+2) transport out via proton antiport (periplasm)
   Fe2+ [cytosol] + H+ [periplasm] → Fe2+ [periplasm] + H+ [cytosol]
   Genes: fieF

4. Ferroxidase, EC 1.16.3.1
   4 Fe2+ + 4 H+ + O2 → 4 Iron (Fe3+) + 2 H2O  (periplasm)
   Genes: copA-II or copA-I or bfr-II

5. Iron (III) transport via ABC system (periplasm to cytoplasm), EC 3.6.3.30
   ATP [cytosol] + Iron (Fe3+) [periplasm] + H2O [cytosol] → ADP [cytosol] + Iron (Fe3+) [cytosol] + H+ [cytosol] + Phosphate [cytosol]
   Genes: (PP_4881 and PP_4882 and PP_1078) or (fbpA and PP_5195 and PP_1078)

6. Aerobactin reductase
   2 Aerobactin + Reduced FMN → 2 Aerobactin minus Fe3 + 2 Fe2+ + FMN + 2 H+  (cytosol)

7. Aerobactin Fe-loading reaction (spontaneous)
   Aerobactin minus Fe3 + Iron (Fe3+) → Aerobactin  (extracellular space)
   Genes: PP_s0001

8. FMNH2-dependent monooxygenase, EC 1.14.14.5
   Reduced FMN + Isethionic acid + O2 → FMN + Glycolaldehyde + H2O + H+ + Sulfite  (cytosol)
   Genes: ssuD or PP_2765 or PP_3219

9. FMNH2-dependent monooxygenase (methanesulfonate), EC 1.14.14.34, 1.14.14.5
   Reduced FMN + Methanesulfonate + O2 → Formaldehyde + FMN + H2O + H+ + Sulfite  (cytosol)
   Genes: ssuD

10. FMNH2-dependent monooxygenase (ethanesulfonate)
   Ethanesulfonate + Reduced FMN + O2 → Acetaldehyde + FMN + H2O + H+ + Sulfite  (cytosol)
   Genes: ssuD

11. FMNH2-dependent monooxygenase (butanesulfonate), EC 1.14.14.5
   Butanesulfonate + Reduced FMN + O2 → Butanal + FMN + H2O + H+ + Sulfite  (cytosol)
   Genes: ssuD

12. FMNH2-dependent monooxygenase (sulfoacetate)
   Reduced FMN + O2 + Sulfoacetate → FMN + Glyoxylate + H2O + H+ + Sulfite  (cytosol)
   Genes: ssuD

13. Iron transport from ferric-dicitrate via ABC system (periplasm)
   ATP [cytosol] + Fe(III)dicitrate [periplasm] + H2O [cytosol] → ADP [cytosol] + 2 Citrate [cytosol] + Iron (Fe3+) [cytosol] + H+ [cytosol] + Phosphate [cytosol]
   Genes: ((PP_2593 or fatD) and PP_2592 and fatB) or (PP_2417 and PP_2416 and PP_2418)

14. Ferrichrome transport via ABC system (periplasm), EC 3.6.3.34
   ATP [cytosol] + Ferrichrome [periplasm] + H2O [cytosol] → ADP [cytosol] + Ferrichrome [cytosol] + H+ [cytosol] + Phosphate [cytosol]
   Genes: (PP_2417 and PP_2416 and PP_2418) or ((PP_2593 or fatD) and PP_2592 and fatB)

15. Ferrichrome reductase
   FADH2 + 2 Ferrichrome → FAD + 2 Fe2+ + 2 Ferrichrome minus Fe(III) + 2 H+  (cytosol)

16. Ferrichrome (minus Fe) secretion (to periplasm)
   Ferrichrome minus Fe(III) [cytosol] + H+ [periplasm] → Ferrichrome minus Fe(III) [periplasm] + H+ [cytosol]

17. Ferrichrome (minus Fe) secretion (to extracellular)
   Ferrichrome minus Fe(III) [periplasm] + H+ [periplasm] → Ferrichrome minus Fe(III) [extracellular space] + H+ [cytosol]

18. Ferrichrome Fe(III)-loading reaction (spontaneous)
   Iron (Fe3+) + Ferrichrome minus Fe(III) → Ferrichrome  (extracellular space)
   Genes: PP_s0001

19. Ferrichrome reductase
   2 Ferrichrome + Reduced FMN → 2 Fe2+ + 2 Ferrichrome minus Fe(III) + FMN + 2 H+  (cytosol)

20. Fe-enterobactin transport via ABC system (periplasm), EC 3.6.3.34
   ATP [cytosol] + Fe-enterobactin [periplasm] + H2O [cytosol] → ADP [cytosol] + Fe-enterobactin [cytosol] + H+ [cytosol] + Phosphate [cytosol]

21. Fe-enterobactin reduction (Fe(III)-unloading)
   FADH2 + 2 Fe-enterobactin → 2 Enterochelin + FAD + 2 Fe2+ + 2 H+  (cytosol)

22. Fe-enterobactin reduction (Fe(III)-unloading)
   2 Fe-enterobactin + Reduced FMN → 2 Enterochelin + 2 Fe2+ + FMN + 2 H+  (cytosol)

23. Enterochelin transport (secretion periplasm)
   Enterochelin [periplasm] + H+ [periplasm] → Enterochelin [extracellular space] + H+ [cytosol]

24. Enterobactin Fe(III) binding (spontaneous)
   Enterochelin + Iron (Fe3+) → Fe-enterobactin  (extracellular space)
   Genes: PP_s0001

25. Ferroxamine transport via ABC system (periplasm)
   ATP [cytosol] + Generic ferrioxamine-Fe-III [periplasm] + H2O [cytosol] → ADP [cytosol] + Generic ferrioxamine-Fe-III [cytosol] + H+ [cytosol] + Phosphate [cytosol]
   Genes: (PP_2417 and PP_2416 and PP_2418) or ((PP_2593 or fatD) and PP_2592 and fatB)

26. Ferroxamine reductase
   FADH2 + 2 Generic ferrioxamine-Fe-III → FAD + 2 Fe2+ + 2 Ferroxamine minus Fe(3) + 2 H+  (cytosol)

27. Ferroxamine (minus Fe3) secretion (to periplasm)
   Ferroxamine minus Fe(3) [cytosol] + H+ [periplasm] → Ferroxamine minus Fe(3) [periplasm] + H+ [cytosol]

28. Ferroxamine (minus Fe3) secretion (to extracellular)
   Ferroxamine minus Fe(3) [periplasm] + H+ [periplasm] → Ferroxamine minus Fe(3) [extracellular space] + H+ [cytosol]

29. Ferroxamine Fe3-loading reaction (spontaneous)
   Iron (Fe3+) + Ferroxamine minus Fe(3) → Generic ferrioxamine-Fe-III  (extracellular space)
   Genes: PP_s0001

30. Ferroxamine reductase
   2 Generic ferrioxamine-Fe-III + Reduced FMN → 2 Fe2+ + 2 Ferroxamine minus Fe(3) + FMN + 2 H+  (cytosol)

31. Hydrogen sulfide oxidation
   Hydrogen sulfide + 2 O2 → 2 H+ + Sulfate  (cytosol)
   Genes: PP_s0001

32. Mercury (Hg+2) transport out via proton antiport (periplasm)
   H+ [periplasm] + Mercury charged 2 [cytosol] → H+ [cytosol] + Mercury charged 2 [periplasm]
   Genes: fieF

33. Magnesium (+2) transport in via diffusion
   Magnesium [periplasm] → Magnesium [cytosol]
   Genes: mgtE or PP_1843

34. Magnesium (Mg+2) ABC transporter (ubtake, periplasm), EC 3.6.3.2
   ATP [cytosol] + H2O [cytosol] + Magnesium [periplasm] → ADP [cytosol] + H+ [cytosol] + Magnesium [cytosol] + Phosphate [cytosol]
   Genes: mgtA

35. Molybdate transport via ABC system (periplasm), EC 3.6.3.29
   ATP [cytosol] + H2O [cytosol] + Molybdate [periplasm] → ADP [cytosol] + H+ [cytosol] + Molybdate [cytosol] + Phosphate [cytosol]
   Genes: modA and modB and modC

36. Sodium proton antiporter (H:NA is 1.5) (periplasm)
   3 H+ [periplasm] + 2 Sodium [cytosol] → 3 H+ [cytosol] + 2 Sodium [periplasm]
   Genes: nhaB

37. Sodium proton antiporter (H:NA is 2) (periplasm)
   2 H+ [periplasm] + Sodium [cytosol] → 2 H+ [cytosol] + Sodium [periplasm]
   Genes: nhaA-I or nhaA-II

38. Phosphate transport via ABC system (uptake, periplasm), EC 3.6.3.27
   ATP [cytosol] + H2O [cytosol] + Phosphate [periplasm] → ADP [cytosol] + H+ [cytosol] + 2 Phosphate [cytosol]
   Genes: (pstA and pstB-I and pstC and pstS) or (PP_5327 and pstB-II and PP_5328 and PP_5329)

39. Selenatenate transport via ABC system (periplasm)
   ATP [cytosol] + H2O [cytosol] + Selenate [periplasm] → ADP [cytosol] + H+ [cytosol] + Phosphate [cytosol] + Selenate [cytosol]
   Genes: (tauA and tauB-II and tauC) or (ssuA and ssuB and ssuC) or (cysA and sbp-II and cysU and sbp-I) or (cysA and sbp-II and cysU and cysW)

40. Sulfate transport in via proton symport (periplasm to cytoplasm)
   H+ [periplasm] + Sulfate [periplasm] → H+ [cytosol] + Sulfate [cytosol]
   Genes: PP_0718 or PP_1407

41. Sulfate transport via ABC system (periplasm), EC 3.6.3.25
   ATP [cytosol] + H2O [cytosol] + Sulfate [periplasm] → ADP [cytosol] + H+ [cytosol] + Phosphate [cytosol] + Sulfate [cytosol]
   Genes: (cysA and sbp-II and cysU and cysW) or (cysA and cysU and cysW and sbp-I)

42. Thiosulfate transport via ABC system (periplasm), EC 3.6.3.25
   ATP [cytosol] + H2O [cytosol] + Thiosulfate [periplasm] → ADP [cytosol] + H+ [cytosol] + Phosphate [cytosol] + Thiosulfate [cytosol]
   Genes: (cysA and sbp-II and cysU and cysW) or (cysA and cysU and cysW and sbp-I)

43. Tungstate transport via ABC system (periplasm), EC 3.6.3.55
   ATP [cytosol] + H2O [cytosol] + Tungstate [periplasm] → ADP [cytosol] + H+ [cytosol] + Phosphate [cytosol] + Tungstate [cytosol]
   Genes: modA and modB and modC

44. Silver transport out via proton antiport
   Silver [cytosol] + H+ [extracellular space] → Silver [extracellular space] + H+ [cytosol]
   Genes: czcC and cusB and cusA and cusF

45. Chloride transport out via proton antiport (2:1) (periplasm)
   2 Chloride [periplasm] + H+ [cytosol] → 2 Chloride [cytosol] + H+ [periplasm]
   Genes: PP_3959

46. Calcium / sodium antiporter (1:1) (rev)
   Calcium [periplasm] + Sodium [cytosol] → Calcium [cytosol] + Sodium [periplasm]
   Genes: PP_0928

47. Sodium transport out via proton antiport (cytoplasm to periplasm) (rev)
   H+ [cytosol] + Sodium [periplasm] → H+ [periplasm] + Sodium [cytosol]
   Genes: PP_1587 or nhaP

48. Ammonia reversible transport (periplasm) (rev)
   Ammonium [cytosol] → Ammonium [periplasm]
   Genes: amtB or PP_2106

49. Nitrite transport in via proton symport, reversible (periplasm) (rev)
   H+ [cytosol] + Nitrite [cytosol] → H+ [periplasm] + Nitrite [periplasm]
   Genes: yfdC or nasA

50. NO transport (diffusion) (rev)
   Nitric oxide [cytosol] → Nitric oxide [periplasm]

51. O2 transport via diffusion (periplasm) (rev)
   O2 [cytosol] → O2 [periplasm]
   Genes: PP_s0001

52. Phosphate reversible transport via symport (periplasm) (rev)
   H+ [cytosol] + Phosphate [cytosol] → H+ [periplasm] + Phosphate [periplasm]
   Genes: pitB or PP_4103

53. SO2 transport via diffusion (periplasm) (rev)
   Sulfur dioxide [cytosol] → Sulfur dioxide [periplasm]
   Genes: PP_s0001

54. Cadmium (Cd+2) ABC transporter (periplasm), EC 3.6.3.46, 3.6.3.3
   ATP [cytosol] + Cadmium [cytosol] + H2O [cytosol] → ADP [cytosol] + Cadmium [periplasm] + H+ [cytosol] + Phosphate [cytosol]
   Genes: cadA-III

55. Cadmium (+2) transport in via permease (no H+)
   Cadmium [periplasm] → Cadmium [cytosol]

56. Cadmium (Cd+2) transport out via proton antiport (periplasm)
   Cadmium [cytosol] + H+ [periplasm] → Cadmium [periplasm] + H+ [cytosol]
   Genes: fieF

57. Copper (Cu+2) ABC transporter (periplasm), EC 3.6.3.4
   ATP [cytosol] + Copper [cytosol] + H2O [cytosol] → ADP [cytosol] + Copper [periplasm] + H+ [cytosol] + Phosphate [cytosol]
   Genes: cadA-II

58. Copper transport in via permease (no H+)
   Copper [periplasm] → Copper [cytosol]

59. Potassium ABC transporter (periplasm), EC 3.6.3.10, 3.6.3.12
   ATP [cytosol] + H2O [cytosol] + Potassium [periplasm] → ADP [cytosol] + H+ [cytosol] + Potassium [cytosol] + Phosphate [cytosol]
   Genes: kdpA and kdpB and kdpC

60. Potassium transport out via proton antiport (periplasm)
   H+ [periplasm] + Potassium [cytosol] → H+ [cytosol] + Potassium [periplasm]
   Genes: kefB-III or cvrA or (mrpAB and mrpC and mrpD and mrpE and mrpF and mrpG) or kefB-I or kefB-II

61. Potassium transport in via proton symport (periplasm)
   H+ [periplasm] + Potassium [periplasm] → H+ [cytosol] + Potassium [cytosol]
   Genes: kup or (trkA and trkH-I) or (trkA and trkH-II)

62. Manganese (Mn+2) transport out via proton antiport (periplasm)
   H+ [periplasm] + Manganese [cytosol] → H+ [cytosol] + Manganese [periplasm]
   Genes: fieF

63. Manganese Mn2 transport via ABC system periplasm, EC 3.6.3.35
   ATP [cytosol] + H2O [cytosol] + Manganese [periplasm] → ADP [cytosol] + H+ [cytosol] + Manganese [cytosol] + Phosphate [cytosol]
   Genes: PP_3801 and PP_3802 and PP_3803

64. Nickle (Ni+2) transport out via proton antiport (periplasm)
   H+ [periplasm] + Nickel [cytosol] → H+ [cytosol] + Nickel [periplasm]
   Genes: fieF

65. Nickel (+2) transport in via permease (no H+)
   Nickel [periplasm] → Nickel [cytosol]
   Genes: PP_1843

66. Nickle (Ni+2) ABC transporter (periplasm), EC 3.6.3.24
   ATP [cytosol] + H2O [cytosol] + Nickel [cytosol] → ADP [cytosol] + H+ [cytosol] + Nickel [periplasm] + Phosphate [cytosol]
   Genes: nikD or nikE

67. Nickel transport via ABC system (uptake, periplasm), EC 3.6.3.24
   ATP [cytosol] + H2O [cytosol] + Nickel [periplasm] → ADP [cytosol] + H+ [cytosol] + Nickel [cytosol] + Phosphate [cytosol]
   Genes: (nikA and nikB and nikC and nikD and nikE) or mgtA

68. Selenate glutathione reductase
   4 Reduced glutathione + 2 H+ + Selenite → Selenodiglutathione + Oxidized glutathione + 3 H2O  (cytosol)

69. Selenate glutathione reductase II
   Selenodiglutathione + H+ + NADPH → Glutathiolselenolate + Reduced glutathione + NADP+  (cytosol)

70. Selenate glutathione reductase III
   Glutathiolselenolate + NADPH → Reduced glutathione + NADP+ + Selenide  (cytosol)

71. Arsenate reductase, EC 1.20.4.1
   Arsenate + 2 Reduced glutathione → Arsenite + Oxidized glutathione + H2O  (cytosol)
   Genes: yfgD or PP_1928 or PP_2716

72. Zinc (Zn+2) ABC transporter, efflux (periplasm), EC 3.6.3.5
   ATP [cytosol] + H2O [cytosol] + Zinc [cytosol] → ADP [cytosol] + H+ [cytosol] + Phosphate [cytosol] + Zinc [periplasm]
   Genes: cadA-I or cadA-III

73. Zinc (Zn+2) transport via ABC system (periplasm), EC 3.6.3.5
   ATP [cytosol] + H2O [cytosol] + Zinc [periplasm] → ADP [cytosol] + H+ [cytosol] + Phosphate [cytosol] + Zinc [cytosol]
   Genes: (PP_0120 and znuB and znuC) or (PP_3801 and PP_3802 and PP_3803)

74. Zinc (Zn+2) transport out via proton antiport (periplasm)
   H+ [periplasm] + Zinc [cytosol] → H+ [cytosol] + Zinc [periplasm]
   Genes: fieF

75. Cobalt (Co+2) transport out via proton antiport (periplasm)
   Co2+ [cytosol] + H+ [periplasm] → Co2+ [periplasm] + H+ [cytosol]
   Genes: fieF

76. Cobalt transport in via permease (no H+)
   Co2+ [periplasm] → Co2+ [cytosol]
   Genes: PP_2955 or PP_1843

Genes: PP_s0001, cadA-III, fieF, cadA-II, ssuD, PP_2765, PP_3219, PP_2593, fatD, PP_2592, fatB, PP_2417, PP_2416, PP_2418, PP_4881, PP_4882, PP_1078, fbpA, PP_5195, copA-II, copA-I, bfr-II, kdpA, kdpB, kdpC, kup, trkA, trkH-I, trkH-II, kefB-III, cvrA, mrpAB, mrpC, mrpD, mrpE, mrpF, mrpG, kefB-I, kefB-II, mgtE, PP_1843, mgtA, PP_3801, PP_3802, PP_3803, modA, modB, modC, nhaB, nhaA-I, nhaA-II, nikA, nikB, nikC, nikD, nikE, pstA, pstB-I, pstC, pstS, PP_5327, pstB-II, PP_5328, PP_5329, tauA, tauB-II, tauC, ssuA, ssuB, ssuC, cysA, sbp-II, cysU, sbp-I, cysW, PP_0718, PP_1407, cadA-I, PP_0120, znuB, znuC, czcC, cusB, cusA, cusF, yfgD, PP_1928, PP_2716, PP_3959, PP_2955, PP_0928, PP_1587, nhaP, amtB, PP_2106, yfdC, nasA, pitB, PP_4103

Subsystem: Inorganic Ion Transport and Metabolism